Protein degradation in Homo sapiens
Subsystem of blankName (saracardoso/Metabolic_Models), a genome-scale metabolic model of Homo sapiens. It holds 35 reactions and 21 genes.

reaction | equation | compartment | EC | gene rule | PMID
MAR05258 | albumin + 608 ATP + 1216 H2O -> 608 ADP + 63 alanine + 27 arginine + 17 asparagine + 36 aspartate + 35 cysteine + 62 glutamate + 20 glutamine + 13 glycine + 619 H+ + 16 histidine + 9 isoleucine + 64 leucine + 60 lysine + 7 methionine + 35 phenylalanine + 608 Pi + 24 proline + 28 serine + 29 threonine + 2 tryptophan + 19 tyrosine + 43 valine | cytosol | - | ALB | - Closed in the default model.
MAR05259 | albumin [lysosome] + 608 ATP [lysosome] + 1216 H2O [lysosome] -> 608 ADP [lysosome] + 63 alanine [lysosome] + 27 arginine [lysosome] + 17 asparagine [lysosome] + 36 aspartate [lysosome] + 35 cysteine [lysosome] + 62 glutamate [lysosome] + 20 glutamine [lysosome] + 13 glycine [lysosome] + 619 H+ [cytosol] + 16 histidine [lysosome] + 9 isoleucine [lysosome] + 64 leucine [lysosome] + 60 lysine [lysosome] + 7 methionine [lysosome] + 35 phenylalanine [lysosome] + 608 Pi [lysosome] + 24 proline [lysosome] + 28 serine [lysosome] + 29 threonine [lysosome] + 2 tryptophan [lysosome] + 19 tyrosine [lysosome] + 43 valine [lysosome] | several | - | CTSA or CTSG or LGMN or CTSZ or CTSH or CTSC or CTSD or NAPSA or CTSL or CTSV or CTSK or CTSS or CTSB or TPP1 or CTSW or CTSF or CTSE or CTSO | - Closed in the default model.
MAR05260 | antichymotrypsin + 422 ATP + 844 H2O -> 422 ADP + 34 alanine + 16 arginine + 19 asparagine + 25 aspartate + 3 cysteine + 29 glutamate + 17 glutamine + 16 glycine + 434 H+ + 9 histidine + 20 isoleucine + 59 leucine + 26 lysine + 14 methionine + 25 phenylalanine + 422 Pi + 16 proline + 30 serine + 29 threonine + 3 tryptophan + 9 tyrosine + 24 valine | cytosol | - | - | - Closed in the default model.
MAR05261 | antichymotrypsin + 422 ATP + 844 H2O -> 422 ADP + 34 alanine + 16 arginine + 19 asparagine + 25 aspartate + 3 cysteine + 29 glutamate + 17 glutamine + 16 glycine + 434 H+ + 9 histidine + 20 isoleucine + 59 leucine + 26 lysine + 14 methionine + 25 phenylalanine + 422 Pi + 16 proline + 30 serine + 29 threonine + 3 tryptophan + 9 tyrosine + 24 valine | lysosome | - | CTSA or CTSG or LGMN or CTSZ or CTSH or CTSC or CTSD or NAPSA or CTSL or CTSV or CTSK or CTSS or CTSB or TPP1 or CTSW or CTSF or CTSE or CTSO | - Closed in the default model.
MAR05262 | antitrypsin + 417 ATP + 834 H2O -> 417 ADP + 26 alanine + 7 arginine + 19 asparagine + 24 aspartate + 3 cysteine + 32 glutamate + 18 glutamine + 24 glycine + 432 H+ + 13 histidine + 20 isoleucine + 51 leucine + 34 lysine + 10 methionine + 27 phenylalanine + 417 Pi + 19 proline + 25 serine + 30 threonine + 3 tryptophan + 6 tyrosine + 27 valine | cytosol | - | - | - Closed in the default model.
MAR05263 | antitrypsin + 417 ATP + 834 H2O -> 417 ADP + 26 alanine + 7 arginine + 19 asparagine + 24 aspartate + 3 cysteine + 32 glutamate + 18 glutamine + 24 glycine + 432 H+ + 13 histidine + 20 isoleucine + 51 leucine + 34 lysine + 10 methionine + 27 phenylalanine + 417 Pi + 19 proline + 25 serine + 30 threonine + 3 tryptophan + 6 tyrosine + 27 valine | lysosome | - | CTSA or CTSG or LGMN or CTSZ or CTSH or CTSC or CTSD or NAPSA or CTSL or CTSV or CTSK or CTSS or CTSB or TPP1 or CTSW or CTSF or CTSE or CTSO | - Closed in the default model.
MAR05264 | apoB100 + 4560 ATP + 9120 H2O -> 4560 ADP + 275 alanine + 150 arginine + 247 asparagine + 233 aspartate + 25 cysteine + 298 glutamate + 230 glutamine + 207 glycine + 4584 H+ + 115 histidine + 285 isoleucine + 533 leucine + 357 lysine + 79 methionine + 224 phenylalanine + 4560 Pi + 171 proline + 392 serine + 300 threonine + 37 tryptophan + 151 tyrosine + 252 valine | cytosol | - | - | - Closed in the default model.
MAR05265 | apoB100 + 4560 ATP + 9120 H2O -> 4560 ADP + 275 alanine + 150 arginine + 247 asparagine + 233 aspartate + 25 cysteine + 298 glutamate + 230 glutamine + 207 glycine + 4584 H+ + 115 histidine + 285 isoleucine + 533 leucine + 357 lysine + 79 methionine + 224 phenylalanine + 4560 Pi + 171 proline + 392 serine + 300 threonine + 37 tryptophan + 151 tyrosine + 252 valine | lysosome | - | CTSA or CTSG or LGMN or CTSZ or CTSH or CTSC or CTSD or NAPSA or CTSL or CTSV or CTSK or CTSS or CTSB or TPP1 or CTSW or CTSF or CTSE or CTSO | -
MAR05266 | apo-[ACP] + 123 ATP + 246 H2O -> 123 ADP + 11 alanine + 9 arginine + asparagine + 8 aspartate + 2 cysteine + 5 glutamate + 7 glutamine + 6 glycine + 123 H+ + histidine + 4 isoleucine + 20 leucine + 4 lysine + 5 methionine + 3 phenylalanine + 123 Pi + 9 proline + 8 serine + 6 threonine + 4 tyrosine + 11 valine | cytosol | - | - | - Closed in the default model.
MAR05267 | 86 ATP + 172 H2O + mitoApo-[ACP] -> 86 ADP + 3 alanine + arginine + asparagine + 13 aspartate + cysteine + 9 glutamate + 3 glutamine + 3 glycine + 100 H+ + histidine + 8 isoleucine + 10 leucine + 7 lysine + 5 methionine + 3 phenylalanine + 86 Pi + 5 proline + 3 serine + threonine + 4 tyrosine + 6 valine | mitochondria | - | - | - Closed in the default model.
MAR05268 | apoC1 + 82 ATP + 164 H2O -> 82 ADP + 5 alanine + 4 arginine + asparagine + 4 aspartate + 8 glutamate + 3 glutamine + 3 glycine + 81 H+ + 4 isoleucine + 12 leucine + 9 lysine + 2 methionine + 4 phenylalanine + 82 Pi + 4 proline + 9 serine + 3 threonine + tryptophan + 7 valine | cytosol | - | - | - Closed in the default model.
MAR05269 | apoC2 + 100 ATP + 200 H2O -> 100 ADP + 7 alanine + 2 arginine + asparagine + 4 aspartate + 8 glutamate + 8 glutamine + 5 glycine + 104 H+ + isoleucine + 15 leucine + 6 lysine + 3 methionine + 4 phenylalanine + 100 Pi + 5 proline + 9 serine + 10 threonine + tryptophan + 5 tyrosine + 7 valine | cytosol | - | - | - Closed in the default model.
MAR05270 | apoC3 + 98 ATP + 196 H2O -> 98 ADP + 15 alanine + 4 arginine + 7 aspartate + 5 glutamate + 6 glutamine + 3 glycine + 100 H+ + histidine + 11 leucine + 6 lysine + 3 methionine + 4 phenylalanine + 98 Pi + 3 proline + 12 serine + 5 threonine + 3 tryptophan + 2 tyrosine + 9 valine | cytosol | - | - | - Closed in the default model.
MAR05271 | 2673 ATP + fibrinogen + 5346 H2O -> 2673 ADP + 134 alanine + 134 arginine + 138 asparagine + 176 aspartate + 48 cysteine + 186 glutamate + 110 glutamine + 262 glycine + 2747 H+ + 62 histidine + 104 isoleucine + 166 leucine + 154 lysine + 48 methionine + 98 phenylalanine + 2673 Pi + 114 proline + 278 serine + 182 threonine + 60 tryptophan + 98 tyrosine + 122 valine | cytosol | - | - | - Closed in the default model.
MAR05272 | 2673 ATP + fibrinogen + 5346 H2O -> 2673 ADP + 134 alanine + 134 arginine + 138 asparagine + 176 aspartate + 48 cysteine + 186 glutamate + 110 glutamine + 262 glycine + 2747 H+ + 62 histidine + 104 isoleucine + 166 leucine + 154 lysine + 48 methionine + 98 phenylalanine + 2673 Pi + 114 proline + 278 serine + 182 threonine + 60 tryptophan + 98 tyrosine + 122 valine | lysosome | - | CTSA or CTSG or LGMN or CTSZ or CTSH or CTSC or CTSD or NAPSA or CTSL or CTSV or CTSK or CTSS or CTSB or TPP1 or CTSW or CTSF or CTSE or CTSO | - Closed in the default model.
MAR05273 | 405 ATP + 810 H2O + haptoglobin -> 405 ADP + 30 alanine + 9 arginine + 21 asparagine + 25 aspartate + 12 cysteine + 25 glutamate + 17 glutamine + 31 glycine + 411 H+ + 13 histidine + 18 isoleucine + 31 leucine + 35 lysine + 5 methionine + 8 phenylalanine + 405 Pi + 21 proline + 18 serine + 22 threonine + 8 tryptophan + 21 tyrosine + 36 valine | cytosol | - | - | - Closed in the default model.
MAR05274 | 405 ATP + 810 H2O + haptoglobin -> 405 ADP + 30 alanine + 9 arginine + 21 asparagine + 25 aspartate + 12 cysteine + 25 glutamate + 17 glutamine + 31 glycine + 411 H+ + 13 histidine + 18 isoleucine + 31 leucine + 35 lysine + 5 methionine + 8 phenylalanine + 405 Pi + 21 proline + 18 serine + 22 threonine + 8 tryptophan + 21 tyrosine + 36 valine | lysosome | - | CTSA or CTSG or LGMN or CTSZ or CTSH or CTSC or CTSD or NAPSA or CTSL or CTSV or CTSK or CTSS or CTSB or TPP1 or CTSW or CTSF or CTSE or CTSO | - Closed in the default model.
MAR05275 | 809 ATP + 1618 H2O + plasminogen -> 809 ADP + 37 alanine + 42 arginine + 40 asparagine + 36 aspartate + 48 cysteine + 56 glutamate + 31 glutamine + 62 glycine + 810 H+ + 24 histidine + 22 isoleucine + 48 leucine + 49 lysine + 11 methionine + 21 phenylalanine + 809 Pi + 69 proline + 56 serine + 61 threonine + 19 tryptophan + 30 tyrosine + 48 valine | cytosol | - | - | - Closed in the default model.
MAR05276 | 809 ATP + 1618 H2O + plasminogen -> 809 ADP + 37 alanine + 42 arginine + 40 asparagine + 36 aspartate + 48 cysteine + 56 glutamate + 31 glutamine + 62 glycine + 810 H+ + 24 histidine + 22 isoleucine + 48 leucine + 49 lysine + 11 methionine + 21 phenylalanine + 809 Pi + 69 proline + 56 serine + 61 threonine + 19 tryptophan + 30 tyrosine + 48 valine | lysosome | - | CTSA or CTSG or LGMN or CTSZ or CTSH or CTSC or CTSD or NAPSA or CTSL or CTSV or CTSK or CTSS or CTSB or TPP1 or CTSW or CTSF or CTSE or CTSO | - Closed in the default model.
MAR05277 | 621 ATP + 1242 H2O + prothrombin -> 621 ADP + 42 alanine + 44 arginine + 25 asparagine + 35 aspartate + 26 cysteine + 51 glutamate + 26 glutamine + 49 glycine + 634 H+ + 13 histidine + 22 isoleucine + 51 leucine + 29 lysine + 9 methionine + 21 phenylalanine + 621 Pi + 33 proline + 38 serine + 36 threonine + 14 tryptophan + 21 tyrosine + 37 valine | cytosol | - | - | - Closed in the default model.
MAR05278 | 621 ATP + 1242 H2O + prothrombin -> 621 ADP + 42 alanine + 44 arginine + 25 asparagine + 35 aspartate + 26 cysteine + 51 glutamate + 26 glutamine + 49 glycine + 634 H+ + 13 histidine + 22 isoleucine + 51 leucine + 29 lysine + 9 methionine + 21 phenylalanine + 621 Pi + 33 proline + 38 serine + 36 threonine + 14 tryptophan + 21 tyrosine + 37 valine | lysosome | - | CTSA or CTSG or LGMN or CTSZ or CTSH or CTSC or CTSD or NAPSA or CTSL or CTSV or CTSK or CTSS or CTSB or TPP1 or CTSW or CTSF or CTSE or CTSO | - Closed in the default model.
MAR05279 | MAM00186c + 697 ATP + 1394 H2O -> 697 ADP + 61 alanine + 27 arginine + 34 asparagine + 45 aspartate + 40 cysteine + 42 glutamate + 17 glutamine + 52 glycine + 699 H+ + 19 histidine + 15 isoleucine + 65 leucine + 58 lysine + 10 methionine + 28 phenylalanine + 697 Pi + 32 proline + 41 serine + 30 threonine + 8 tryptophan + 26 tyrosine + 48 valine | cytosol | - | - | - Closed in the default model.
MAR05280 | MAM00186l + 697 ATP + 1394 H2O -> 697 ADP + 61 alanine + 27 arginine + 34 asparagine + 45 aspartate + 40 cysteine + 42 glutamate + 17 glutamine + 52 glycine + 699 H+ + 19 histidine + 15 isoleucine + 65 leucine + 58 lysine + 10 methionine + 28 phenylalanine + 697 Pi + 32 proline + 41 serine + 30 threonine + 8 tryptophan + 26 tyrosine + 48 valine | lysosome | - | CTSA or CTSG or LGMN or CTSZ or CTSH or CTSC or CTSD or NAPSA or CTSL or CTSV or CTSK or CTSS or CTSB or TPP1 or CTSW or CTSF or CTSE or CTSO | - Closed in the default model.
MAR05281 | apoE + 316 ATP + 632 H2O -> 316 ADP + 39 alanine + 34 arginine + asparagine + 11 aspartate + 2 cysteine + 40 glutamate + 32 glutamine + 18 glycine + 320 H+ + 2 histidine + 2 isoleucine + 41 leucine + 13 lysine + 8 methionine + 4 phenylalanine + 316 Pi + 8 proline + 14 serine + 12 threonine + 8 tryptophan + 4 tyrosine + 24 valine | cytosol | - | - | - Closed in the default model.
MAR05282 | apoE + 316 ATP + 632 H2O -> 316 ADP + 39 alanine + 34 arginine + asparagine + 11 aspartate + 2 cysteine + 40 glutamate + 32 glutamine + 18 glycine + 320 H+ + 2 histidine + 2 isoleucine + 41 leucine + 13 lysine + 8 methionine + 4 phenylalanine + 316 Pi + 8 proline + 14 serine + 12 threonine + 8 tryptophan + 4 tyrosine + 24 valine | lysosome | - | CTSA or CTSG or LGMN or CTSZ or CTSH or CTSC or CTSD or NAPSA or CTSL or CTSV or CTSK or CTSS or CTSB or TPP1 or CTSW or CTSF or CTSE or CTSO | -
MAR05283 | apoA1 + 266 ATP + 532 H2O -> 266 ADP + 23 alanine + 17 arginine + 5 asparagine + 16 aspartate + 30 glutamate + 19 glutamine + 11 glycine + 273 H+ + 6 histidine + 41 leucine + 22 lysine + 4 methionine + 8 phenylalanine + 266 Pi + 10 proline + 16 serine + 12 threonine + 5 tryptophan + 7 tyrosine + 15 valine | cytosol | - | - | - Closed in the default model.
MAR05284 | apoA1 + 266 ATP + 532 H2O -> 266 ADP + 23 alanine + 17 arginine + 5 asparagine + 16 aspartate + 30 glutamate + 19 glutamine + 11 glycine + 273 H+ + 6 histidine + 41 leucine + 22 lysine + 4 methionine + 8 phenylalanine + 266 Pi + 10 proline + 16 serine + 12 threonine + 5 tryptophan + 7 tyrosine + 15 valine | lysosome | - | CTSA or CTSG or LGMN or CTSZ or CTSH or CTSC or CTSD or NAPSA or CTSL or CTSV or CTSK or CTSS or CTSB or TPP1 or CTSW or CTSF or CTSE or CTSO | - Closed in the default model.
MAR05285 | 284 ATP + 568 H2O + STAR -> 284 ADP + 21 alanine + 20 arginine + 11 asparagine + 10 aspartate + 5 cysteine + 22 glutamate + 17 glutamine + 21 glycine + 277 H+ + 6 histidine + 10 isoleucine + 31 leucine + 19 lysine + 12 methionine + 6 phenylalanine + 284 Pi + 12 proline + 20 serine + 12 threonine + 5 tryptophan + 4 tyrosine + 21 valine | lysosome | - | CTSA or CTSG or LGMN or CTSZ or CTSH or CTSC or CTSD or NAPSA or CTSL or CTSV or CTSK or CTSS or CTSB or TPP1 or CTSW or CTSF or CTSE or CTSO | - Closed in the default model.
MAR05286 | 192 ATP + GM2A + 384 H2O -> 192 ADP + 10 alanine + 4 arginine + 3 asparagine + 9 aspartate + 8 cysteine + 11 glutamate + 4 glutamine + 13 glycine + 197 H+ + 3 histidine + 12 isoleucine + 28 leucine + 11 lysine + 4 methionine + 5 phenylalanine + 192 Pi + 19 proline + 20 serine + 10 threonine + 3 tryptophan + 4 tyrosine + 12 valine | lysosome | - | CTSA or CTSG or LGMN or CTSZ or CTSH or CTSC or CTSD or NAPSA or CTSL or CTSV or CTSK or CTSS or CTSB or TPP1 or CTSW or CTSF or CTSE or CTSO | - Closed in the default model.
MAR05287 | apocytochrome-C + 324 ATP + 648 H2O -> 324 ADP + 38 alanine + 23 arginine + 5 asparagine + 14 aspartate + 6 cysteine + 15 glutamate + 7 glutamine + 28 glycine + 316 H+ + 10 histidine + 6 isoleucine + 37 leucine + 14 lysine + 14 methionine + 10 phenylalanine + 324 Pi + 26 proline + 25 serine + 10 threonine + 3 tryptophan + 14 tyrosine + 20 valine | lysosome | - | CTSA or CTSG or LGMN or CTSZ or CTSH or CTSC or CTSD or NAPSA or CTSL or CTSV or CTSK or CTSS or CTSB or TPP1 or CTSW or CTSF or CTSE or CTSO | - Closed in the default model.
MAR05288 | 349 ATP + glycogenin + 698 H2O -> 349 ADP + 22 alanine + 12 arginine + 12 asparagine + 26 aspartate + 6 cysteine + 15 glutamate + 14 glutamine + 18 glycine + 360 H+ + 9 histidine + 12 isoleucine + 39 leucine + 18 lysine + 8 methionine + 20 phenylalanine + 349 Pi + 15 proline + 31 serine + 25 threonine + 7 tryptophan + 13 tyrosine + 28 valine | cytosol | 4.2.1.134 | HACD1 or HACD2 | 10395894, 10721716, 15489334, 8602861, 8661012 Closed in the default model.
MAR05290 | apoB48 + 4562 ATP + 9124 H2O -> 4562 ADP + 276 alanine + 150 arginine + 245 asparagine + 234 aspartate + 24 cysteine + 297 glutamate + 231 glutamine + 207 glycine + 4587 H+ + 114 histidine + 287 isoleucine + 536 leucine + 356 lysine + 79 methionine + 224 phenylalanine + 4562 Pi + 171 proline + 393 serine + 299 threonine + 37 tryptophan + 153 tyrosine + 250 valine | lysosome | - | CTSA or CTSG or LGMN or CTSZ or CTSH or CTSC or CTSD or NAPSA or CTSL or CTSV or CTSK or CTSS or CTSB or TPP1 or CTSW or CTSF or CTSE or CTSO | -
MAR05291 | 474 ATP + 948 H2O + LPL -> 474 ADP + 34 alanine + 22 arginine + 20 asparagine + 22 aspartate + 10 cysteine + 31 glutamate + 13 glutamine + 32 glycine + 470 H+ + 16 histidine + 25 isoleucine + 38 leucine + 35 lysine + 7 methionine + 21 phenylalanine + 474 Pi + 20 proline + 43 serine + 25 threonine + 9 tryptophan + 17 tyrosine + 35 valine | lysosome | - | - | - Closed in the default model.
MAR09817 | 104 ATP + 208 H2O + thioredoxin -> 104 ADP + 8 alanine + 3 asparagine + 7 aspartate + 5 cysteine + 10 glutamate + 5 glutamine + 5 glycine + 109 H+ + histidine + 4 isoleucine + 6 leucine + 12 lysine + 3 methionine + 9 phenylalanine + 104 Pi + 3 proline + 7 serine + 4 threonine + tryptophan + tyrosine + 11 valine | cytosol | - | - | - Closed in the default model.
MAR09818 | 165 ATP + 330 H2O + mitothioredoxin -> 165 ADP + 11 alanine + 9 arginine + 4 asparagine + 12 aspartate + 3 cysteine + 6 glutamate + 10 glutamine + 10 glycine + 163 H+ + 3 histidine + 9 isoleucine + 15 leucine + 11 lysine + 4 methionine + 6 phenylalanine + 165 Pi + 12 proline + 8 serine + 12 threonine + 2 tryptophan + 2 tyrosine + 17 valine | cytosol | - | - | - Closed in the default model.

Genes: ALB, CTSA, CTSG, LGMN, CTSZ, CTSH, CTSC, CTSD, NAPSA, CTSL, CTSV, CTSK, CTSS, CTSB, TPP1, CTSW, CTSF, CTSE, CTSO, HACD1, HACD2